Lactobacillus taiwanensis strain 601a (Tjmoutinho/Lactobacillus): Anthocyanin biosynthesis
Organism: Lactobacillus taiwanensis
6 reactions and 1 gene.
The model file names no subsystems; reactions are grouped by the subsystem or pathway that their identifiers have in BiGG, VMH, KEGG or MetaCyc, so a group may be only a fragment of its pathway.

1. hydroxycinnamoyl-CoA:anthocyanidin 3,5-diglucoside 5-O-glucoside-6'''-O-hydroxycinnamoyltransferase (rxn07670_c), EC 2.3.1.153
   4-Coumaroyl-CoA + Pelargonin <-> CoA + Pelargonidin 3-O-beta-D-glucoside 5-O-(6-coumaroyl-beta-D-glucoside)  (cytosol)
   Genes: 508451_._10_._peg_._854

2. hydroxycinnamoyl-CoA:anthocyanidin 3,5-diglucoside 5-O-glucoside-6'''-O-hydroxycinnamoyltransferase (rxn07721_c), EC 2.3.1.153
   Caffeoyl-CoA + Cyanin <-> CoA + Cyanidin 3-glucoside 5-caffeoylglucoside  (cytosol)
   Genes: 508451_._10_._peg_._854

3. hydroxycinnamoyl-CoA:anthocyanidin 3,5-diglucoside 5-O-glucoside-6'''-O-hydroxycinnamoyltransferase (rxn07734_c), EC 2.3.1.153
   Caffeoyl-CoA + Delphin <-> CoA + Delphinidin 3-glucoside 5-caffoyl-glucoside  (cytosol)
   Genes: 508451_._10_._peg_._854

4. hydroxycinnamoyl-CoA:anthocyanidin 3,5-diglucoside 5-O-glucoside-6'''-O-hydroxycinnamoyltransferase (rxn07673_c), EC 2.3.1.153
   4-Coumaroyl-CoA + Delphin <-> CoA + Delphinidin 3-O-beta-D-glucoside 5-O-(6-coumaroyl-beta-D-glucoside)  (cytosol)
   Genes: 508451_._10_._peg_._854

5. hydroxycinnamoyl-CoA:anthocyanidin 3,5-diglucoside 5-O-glucoside-6'''-O-hydroxycinnamoyltransferase (rxn07720_c), EC 2.3.1.153
   Caffeoyl-CoA + Pelargonin <-> CoA + Pelargonidin 3-glucoside 5-caffeoylglucoside  (cytosol)
   Genes: 508451_._10_._peg_._854

6. hydroxycinnamoyl-CoA:anthocyanidin 3,5-diglucoside 5-O-glucoside-6'''-O-hydroxycinnamoyltransferase (rxn07672_c), EC 2.3.1.153
   4-Coumaroyl-CoA + Cyanin <-> CoA + Cyanidin 3-O-beta-D-glucoside 5-O-(6-coumaroyl-beta-D-glucoside)  (cytosol)
   Genes: 508451_._10_._peg_._854